A KEGG organism pathway
Organism: Aeromonas veronii TH0426 (Prokaryotes > Bacteria > other Gammaproteobacteria > Aeromonas)
Derived from the reference map by orthology, which does not show that the pathway is active here.

Reaction sequence 1 (genes listed for only part of it):
Step 1: Triacylglycerol => 1,2-Diacyl-sn-glycerol. Triacylglycerol + H2O <=> 1,2-Diacyl-sn-glycerol + Fatty acid (R02250, EC 3.1.1.3). Catalysed by triacylglycerol lipase: AMS64_02285.
Step 2: 1,2-Diacyl-sn-glycerol => 1-Acylglycerol. 1,2-Diacyl-sn-glycerol + H2O <=> 1-Acylglycerol + Fatty acid (R02687, EC 3.1.1.3). Catalysed by triacylglycerol lipase: AMS64_02285.
Step 3: 1-Acylglycerol => Glycerol. Reaction R01351. No gene is listed for this step.

Further reactions:
* sn-Glycerol 3-phosphate => 1-Acyl-sn-glycerol 3-phosphate. sn-Glycerol 3-phosphate + Acyl-CoA <=> 1-Acyl-sn-glycerol 3-phosphate + CoA (R00851, EC 2.3.1.15). Catalysed by glycerol-3-phosphate O-acyltransferase: AMS64_01235.
* 1-Acyl-sn-glycerol 3-phosphate => Phosphatidate. Phosphatidate + CoA <=> 1-Acyl-sn-glycerol 3-phosphate + Acyl-CoA (R02241, EC 2.3.1.51). Catalysed by 1-acyl-sn-glycerol-3-phosphate acyltransferase: AMS64_04090.
* 1,2-Diacyl-sn-glycerol => Triacylglycerol. Triacylglycerol + CoA <=> 1,2-Diacyl-sn-glycerol + Acyl-CoA (R02251, EC 2.3.1.20). Catalysed by wax synthase / diacylglycerol O-acyltransferase: AMS64_09690.
* Glycerol => sn-Glycerol 3-phosphate. ATP + Glycerol <=> ADP + sn-Glycerol 3-phosphate (R00847, EC 2.7.1.30). Catalysed by glycerol kinase: glpK (AMS64_12425).
* Acyl phosphate + sn-Glycerol 3-phosphate => 1-Acyl-sn-glycerol 3-phosphate. Acyl phosphate + sn-Glycerol 3-phosphate <=> 1-Acyl-sn-glycerol 3-phosphate + Orthophosphate (R12241, EC 2.3.1.275). Catalysed by acyl phosphate:glycerol-3-phosphate acyltransferase: AMS64_03435.
* 1,2-Diacyl-sn-glycerol => Phosphatidate. ATP + 1,2-Diacyl-sn-glycerol <=> ADP + Phosphatidate (R02240, EC 2.7.1.107). Catalysed by diacylglycerol kinase (ATP): AMS64_12695.
* Digalactosyl-diacylglycerol => 1,2-Diacyl-3-beta-D-galactosyl-sn-glycerol. Digalactosyl-diacylglycerol + H2O <=> 1,2-Diacyl-3-beta-D-galactosyl-sn-glycerol + D-Galactose (R04470, EC 3.2.1.22). Catalysed by alpha-galactosidase: AMS64_10165.
* Glycerol <=> Glycerone. Glycerol + NAD+ <=> Glycerone + NADH + H+ (R01034, EC 1.1.1.6). Catalysed by glycerol dehydrogenase: AMS64_08210, gldA (AMS64_21010).
* Glycerone => Glycerone phosphate. Phosphoenolpyruvate + Glycerone <=> Pyruvate + Glycerone phosphate (R01012, EC 2.7.1.121). Catalysed by phosphoenolpyruvate---glycerone phosphotransferase subunit DhaK: AMS64_20995; phosphoenolpyruvate---glycerone phosphotransferase subunit DhaL: AMS64_21000; phosphoenolpyruvate---glycerone phosphotransferase subunit DhaM: AMS64_21005.
* D-Glycerate => 2-Phospho-D-glycerate. D-Glycerate + ATP <=> 2-Phospho-D-glycerate + ADP (R08572, EC 2.7.1.165). Catalysed by glycerate 2-kinase: AMS64_20440.
* Acyl-[acyl-carrier protein] => Acyl phosphate. Acyl-[acyl-carrier protein] + Orthophosphate <=> Acyl phosphate + Acyl-carrier protein (R12240, EC 2.3.1.274). Catalysed by phosphate acyltransferase: AMS64_09825.

The pathway described above: Glycerolipid metabolism - Aeromonas veronii TH0426
KEGG pathway avo00561
Class: Metabolism > Lipid metabolism
